Caprolactam degradation in Vibrio parahaemolyticus serotype O3:K6 (strain RIMD 2210633)
Subsystem of Path2Models BMID000000141170, a genome-scale metabolic model of Vibrio parahaemolyticus serotype O3:K6 (strain RIMD 2210633). It holds 3 reactions and 5 genes.
The model assigns no subsystems; reactions are grouped by the KEGG pathway of their KEGG reaction, so a group may be only a fragment of its pathway. Arrows are two-way because the pipeline did not curate directions.

- H(+) + NADH(2-) + 3-oxoadipyl-CoA(5-) ⇌ 3-hydroxyadipyl-CoA + NAD(+) in the intracellular. (S)-3-hydroxyacyl-CoA:NAD+ oxidoreductase (EC 1.1.1.157, 1.1.1.35), encoded by fadB or fadJ or MetaCyc_GHK4_30_MONOMER or MetaCyc_GHK4_2265_MONOMER.
- H2O + 2,3-didehydroadipoyl-CoA ⇌ 3-hydroxyadipyl-CoA in the intracellular. (3S)-3-hydroxyacyl-CoA hydro-lyase (EC 4.2.1.17), encoded by fadB or fadJ.
- H2O + NADP(+) + 6-oxohexanoate ⇌ 2 H(+) + adipate(2-) + NADPH in the intracellular. 6-oxohexanoate:NADP oxidoreductase (EC 1.2.1.4, 1.2.1.63), encoded by VP_RS06455.

Genes: fadB, fadJ, MetaCyc_GHK4_30_MONOMER, MetaCyc_GHK4_2265_MONOMER, VP_RS06455